Pathway: Microbial metabolism in diverse environments - Pectobacterium atrosepticum 21A (part 1 of 2)
KEGG pathway pato01120
Organism: Pectobacterium atrosepticum 21A (Prokaryotes > Bacteria > Enterobacteria > Pectobacterium)
The steps and any description are KEGG's general ones. This genome's genes are matched to them by orthology.
Class: Pathway map

## Pentose phosphate pathway (Pentose phosphate cycle) (module M00004, complete in this genome)
1. beta-D-Glucose 6-phosphate <=> D-Glucono-1,5-lactone 6-phosphate. beta-D-Glucose 6-phosphate + NADP+ <=> D-Glucono-1,5-lactone 6-phosphate + NADPH + H+ (R02736, EC 1.1.1.363, 1.1.1.49). Catalysed by glucose-6-phosphate 1-dehydrogenase: zwf (GZ59_20770). Alternatively: beta-D-Glucose 6-phosphate + NAD+ <=> D-Glucono-1,5-lactone 6-phosphate + NADH + H+ (R10907, EC 1.1.1.363). Catalysed by glucose-6-phosphate 1-dehydrogenase: zwf.
2. D-Glucono-1,5-lactone 6-phosphate <=> 6-Phospho-D-gluconate. D-Glucono-1,5-lactone 6-phosphate + H2O <=> 6-Phospho-D-gluconate (R02035, EC 3.1.1.31). Catalysed by 6-phosphogluconolactonase: GZ59_14400, GZ59_35210.
3. 6-Phospho-D-gluconate <=> D-Ribulose 5-phosphate. 6-Phospho-D-gluconate + NADP+ <=> D-Ribulose 5-phosphate + CO2 + NADPH + H+ (R01528, EC 1.1.1.44). Catalysed by 6-phosphogluconate dehydrogenase: gnd (GZ59_14830). Alternatively: 6-Phospho-D-gluconate + NAD+ <=> D-Ribulose 5-phosphate + CO2 + NADH + H+ (R10221, EC 1.1.1.343). Catalysed by 6-phosphogluconate dehydrogenase: gnd.
4. D-Ribulose 5-phosphate <=> D-Xylulose 5-phosphate (R01529, EC 5.1.3.1). Catalysed by ribulose-phosphate 3-epimerase: rpe (GZ59_41440).
5. From the product of step 3: D-Ribulose 5-phosphate <=> D-Ribose 5-phosphate. D-Ribose 5-phosphate <=> D-Ribulose 5-phosphate (R01056, EC 5.3.1.6). Catalysed by ribose 5-phosphate isomerase A: GZ59_39050; ribose 5-phosphate isomerase B: rpiB (GZ59_07990).
6. D-Ribose 5-phosphate + D-Xylulose 5-phosphate <=> Sedoheptulose 7-phosphate + D-Glyceraldehyde 3-phosphate. Sedoheptulose 7-phosphate + D-Glyceraldehyde 3-phosphate <=> D-Ribose 5-phosphate + D-Xylulose 5-phosphate (R01641, EC 2.2.1.1). Catalysed by transketolase: tktA1_1 (GZ59_07970), GZ59_26480, GZ59_26490, tktA1_2 (GZ59_39130).
7. Sedoheptulose 7-phosphate + D-Glyceraldehyde 3-phosphate <=> D-Erythrose 4-phosphate + D-Fructose 6-phosphate (R08575, EC 2.2.1.2). Catalysed by transaldolase: talA (GZ59_07980), talB (GZ59_38860).
8. D-Erythrose 4-phosphate + D-Xylulose 5-phosphate <=> D-Fructose 6-phosphate + D-Glyceraldehyde 3-phosphate. D-Fructose 6-phosphate + D-Glyceraldehyde 3-phosphate <=> D-Erythrose 4-phosphate + D-Xylulose 5-phosphate (R01067, EC 2.2.1.1). Catalysed by transketolase: tktA1_1, GZ59_26480, GZ59_26490, tktA1_2.
9. D-Fructose 6-phosphate <=> alpha-D-Glucose 6-phosphate. alpha-D-Glucose 6-phosphate <=> D-Fructose 6-phosphate (R13199, EC 5.3.1.9). Catalysed by glucose-6-phosphate isomerase: pgi (GZ59_39780).
10. alpha-D-Glucose 6-phosphate <=> beta-D-Glucose 6-phosphate (R02739, EC 5.1.3.15, 5.3.1.9). Catalysed by glucose-6-phosphate 1-epimerase: GZ59_22130; glucose-6-phosphate isomerase: pgi.

## Galacturonate degradation, bacteria, galacturonate => pyruvate + glyceraldehyde-3P (module M00631, complete in this genome)
1. D-Galacturonate <=> D-Tagaturonate (R01983, EC 5.3.1.12). Catalysed by glucuronate isomerase: uxaC (GZ59_05620).
2. D-Tagaturonate <=> D-Altronate. D-Altronate + NAD+ <=> D-Tagaturonate + NADH + H+ (R02555, EC 1.1.1.58). Catalysed by tagaturonate reductase: uxaB1 (GZ59_05630), uxaB2 (GZ59_44790).
3. D-Altronate <=> 2-Dehydro-3-deoxy-D-gluconate. D-Altronate <=> 2-Dehydro-3-deoxy-D-gluconate + H2O (R01540, EC 4.2.1.7). Catalysed by altronate hydrolase: uxaA (GZ59_05640).
4. 2-Dehydro-3-deoxy-D-gluconate <=> 2-Dehydro-3-deoxy-6-phospho-D-gluconate. ATP + 2-Dehydro-3-deoxy-D-gluconate <=> ADP + 2-Dehydro-3-deoxy-6-phospho-D-gluconate (R01541, EC 2.7.1.45). Catalysed by 2-dehydro-3-deoxygluconokinase: kdgK (GZ59_44570).
5. 2-Dehydro-3-deoxy-6-phospho-D-gluconate <=> Pyruvate + D-Glyceraldehyde 3-phosphate. 2-Dehydro-3-deoxy-6-phospho-D-gluconate <=> D-Glyceraldehyde 3-phosphate + Pyruvate (R05605, EC 4.1.2.14). Catalysed by 2-dehydro-3-deoxyphosphogluconate aldolase / (4S)-4-hydroxy-2-oxoglutarate aldolase: eda (GZ59_20780).

## Assimilatory sulfate reduction, sulfate => H2S (module M00176, complete in this genome)
1. Sulfate <=> Adenylyl sulfate. ATP + Sulfate <=> Diphosphate + Adenylyl sulfate (R00529, EC 2.7.7.4). Catalysed by sulfate adenylyltransferase subunit 1: cysN (GZ59_35640); sulfate adenylyltransferase subunit 2: cysD (GZ59_35650).
2. Adenylyl sulfate <=> 3'-Phosphoadenylyl sulfate. ATP + Adenylyl sulfate <=> ADP + 3'-Phosphoadenylyl sulfate (R00509, EC 2.7.1.25). Catalysed by adenylylsulfate kinase: cysC (GZ59_35630).
3. 3'-Phosphoadenylyl sulfate <=> Sulfite. Thioredoxin + 3'-Phosphoadenylyl sulfate <=> Thioredoxin disulfide + Sulfite + Adenosine 3',5'-bisphosphate (R02021, EC 1.8.4.8). Catalysed by phosphoadenosine phosphosulfate reductase: cysH (GZ59_35670).
4. Sulfite <=> Hydrogen sulfide. Hydrogen sulfide + 3 NADP+ + 3 H2O <=> Sulfite + 3 NADPH + 3 H+ (R00858, EC 1.8.1.2). Catalysed by sulfite reductase (NADPH) flavoprotein alpha-component: cysJ (GZ59_35690); sulfite reductase (NADPH) hemoprotein beta-component: cysI (GZ59_35680).

## Dissimilatory nitrate reduction, nitrate => ammonia (module M00530, complete in this genome)
1. Nitrate => Nitrite. Nitrite + Acceptor + H2O <=> Nitrate + Reduced acceptor (R00798, EC 1.7.99.-). Catalysed by nitrate reductase / nitrite oxidoreductase, alpha subunit: GZ59_25690; nitrate reductase / nitrite oxidoreductase, beta subunit: narH (GZ59_25680); assimilatory nitrate reductase catalytic subunit: nasA (GZ59_29970); nitrate reductase gamma subunit: narI (GZ59_25660); nitrate reductase (cytochrome): napA (GZ59_27080); nitrate reductase (cytochrome), electron transfer subunit: napB (GZ59_27110). Alternatively: Nitrate + Hydroquinone <=> Nitrite + Quinone + H2O (R09497, EC 1.7.5.1). Catalysed by nitrate reductase / nitrite oxidoreductase, alpha subunit: GZ59_25690; nitrate reductase / nitrite oxidoreductase, beta subunit: narH; nitrate reductase gamma subunit: narI. Alternatively: 2 Ferrocytochrome + Nitrate <=> 2 Ferricytochrome + Nitrite + H2O (R03071, EC 1.9.6.1). Catalysed by nitrate reductase (cytochrome): napA.
2. Nitrite <=> Ammonia. Ammonia + 3 NAD+ + 2 H2O <=> Nitrite + 3 NADH + 3 H+ (R00787, EC 1.7.1.15, 1.7.1.4). Catalysed by nitrite reductase [NAD(P)H]: GZ59_29980; nitrite reductase (NADH) large subunit: nirB (GZ59_41340); nitrite reductase (NADH) small subunit: nirD (GZ59_41350). Alternatively: Ammonia + 2 H2O + 6 Ferricytochrome c <=> Nitrite + 6 Ferrocytochrome c + 6 H+ (R05712, EC 1.7.2.2). Catalysed by nitrite reductase (cytochrome c-552): nrfA (GZ59_27280).

## Phosphate acetyltransferase-acetate kinase pathway, acetyl-CoA => acetate (module M00579, complete in this genome)
1. Acetyl-CoA <=> Acetyl phosphate. Acetyl-CoA + Orthophosphate <=> CoA + Acetyl phosphate (R00230, EC 2.3.1.8). Catalysed by phosphate acetyltransferase: pta (GZ59_30450).
2. Acetyl phosphate <=> Acetate. ATP + Acetate <=> ADP + Acetyl phosphate (R00315, EC 2.7.2.1). Catalysed by acetate kinase: ackA (GZ59_30440).

## CAM (Crassulacean acid metabolism), dark (module M00168, complete in this genome)
1. Phosphoenolpyruvate + CO2 <=> Oxaloacetate. Orthophosphate + Oxaloacetate <=> H2O + Phosphoenolpyruvate + CO2 (R00345, EC 4.1.1.31). Catalysed by phosphoenolpyruvate carboxylase: ppc (GZ59_01990).
2. Oxaloacetate <=> (S)-Malate. (S)-Malate + NAD+ <=> Oxaloacetate + NADH + H+ (R00342, EC 1.1.1.37). Catalysed by malate dehydrogenase: mdh (GZ59_05880).

## Reductive citrate cycle (Arnon-Buchanan cycle) (module M00173, partly present)
1. Acetyl-CoA <=> Pyruvate. 2 Reduced ferredoxin + Acetyl-CoA + CO2 + 2 H+ <=> 2 Oxidized ferredoxin + Pyruvate + CoA (R01196, EC 1.2.7.1). Catalysed by pyruvate-ferredoxin/flavodoxin oxidoreductase: GZ59_07290, nifJ (GZ59_29610). Alternatively: Pyruvate + CoA + Oxidized flavodoxin <=> Acetyl-CoA + CO2 + Reduced flavodoxin (R10866, EC 1.2.8.1). Catalysed by pyruvate-ferredoxin/flavodoxin oxidoreductase: GZ59_07290, nifJ.
2. Pyruvate <=> Phosphoenolpyruvate. ATP + Pyruvate + H2O <=> AMP + Phosphoenolpyruvate + Orthophosphate (R00199, EC 2.7.9.2). Catalysed by pyruvate, water dikinase: ppsA (GZ59_27510).
3. Phosphoenolpyruvate <=> Oxaloacetate. Reaction R00345 (ppc), as in step 1 of module M00168.
4. Oxaloacetate <=> (S)-Malate. Reaction R00342 (mdh), as in step 2 of module M00168.
5. (S)-Malate <=> Fumarate. (S)-Malate <=> Fumarate + H2O (R01082, EC 4.2.1.2). Catalysed by fumarate hydratase, class I: fumA (GZ59_08420); fumarate hydratase, class II: fumC (GZ59_23000).
6. Fumarate <=> Succinate. Quinone + Succinate <=> Hydroquinone + Fumarate (R02164, EC 1.3.5.1). Catalysed by succinate dehydrogenase flavoprotein subunit: sdhA (GZ59_13910); succinate dehydrogenase iron-sulfur subunit: sdhB (GZ59_13920); succinate dehydrogenase cytochrome b subunit: sdhC (GZ59_13890); succinate dehydrogenase membrane anchor subunit: sdhD (GZ59_13900); succinate dehydrogenase flavoprotein subunit: frdA (GZ59_39680); succinate dehydrogenase iron-sulfur subunit: frdB (GZ59_39690); succinate dehydrogenase subunit C: frdC (GZ59_39700); succinate dehydrogenase subunit D: frdD (GZ59_39710).
7. Succinate <=> Succinyl-CoA. ATP + Succinate + CoA <=> ADP + Orthophosphate + Succinyl-CoA (R00405, EC 6.2.1.5). Catalysed by succinyl-CoA synthetase alpha subunit: sucD (GZ59_13960); succinyl-CoA synthetase beta subunit: sucC (GZ59_13950).
8. Succinyl-CoA <=> 2-Oxoglutarate. Reaction R01197. No gene is listed for this step.
9. 2-Oxoglutarate <=> Isocitrate. Isocitrate + NADP+ <=> 2-Oxoglutarate + CO2 + NADPH + H+ (R00267, EC 1.1.1.42). Catalysed by isocitrate dehydrogenase: icd (GZ59_21180).
10. Isocitrate <=> cis-Aconitate. Isocitrate <=> cis-Aconitate + H2O (R01900, EC 4.2.1.3). Catalysed by aconitate hydratase: acnA (GZ59_26580); aconitate hydratase 2 / 2-methylisocitrate dehydratase: acnB (GZ59_37740).
11. cis-Aconitate <=> Citrate. Citrate <=> cis-Aconitate + H2O (R01325, EC 4.2.1.3). Catalysed by aconitate hydratase: acnA; aconitate hydratase 2 / 2-methylisocitrate dehydratase: acnB.
12. Citrate <=> (3S)-Citryl-CoA. Reaction R01322. No gene is listed for this step.
13. (3S)-Citryl-CoA <=> Oxaloacetate + Acetyl-CoA. Reaction R00354. No gene is listed for this step.

## Reductive pentose phosphate cycle (Calvin cycle) (module M00165, partly present)
1. CO2 + D-Ribulose 1,5-bisphosphate <=> 3-Phospho-D-glycerate. Reaction R00024. No gene is listed for this step.
2. 3-Phospho-D-glycerate <=> 3-Phospho-D-glyceroyl phosphate. ATP + 3-Phospho-D-glycerate <=> ADP + 3-Phospho-D-glyceroyl phosphate (R01512, EC 2.7.2.3). Catalysed by phosphoglycerate kinase: pgk (GZ59_39110).
3. 3-Phospho-D-glyceroyl phosphate <=> D-Glyceraldehyde 3-phosphate. D-Glyceraldehyde 3-phosphate + Orthophosphate + NAD+ <=> 3-Phospho-D-glyceroyl phosphate + NADH + H+ (R01061, EC 1.2.1.12). Catalysed by glyceraldehyde 3-phosphate dehydrogenase (phosphorylating): gapA (GZ59_22140).
4. D-Glyceraldehyde 3-phosphate <=> Glycerone phosphate (R01015, EC 5.3.1.1). Catalysed by triosephosphate isomerase (TIM): tpiA_1 (GZ59_08030), tpiA_2 (GZ59_43440).
5. D-Glyceraldehyde 3-phosphate + Glycerone phosphate <=> D-Fructose 1,6-bisphosphate. D-Fructose 1,6-bisphosphate <=> Glycerone phosphate + D-Glyceraldehyde 3-phosphate (R01068, EC 4.1.2.13). Catalysed by fructose-bisphosphate aldolase, class II: GZ59_03680, GZ59_03690, fbaA (GZ59_39100).
6. D-Fructose 1,6-bisphosphate <=> D-Fructose 6-phosphate. D-Fructose 1,6-bisphosphate + H2O <=> D-Fructose 6-phosphate + Orthophosphate (R00762, EC 3.1.3.11). Catalysed by fructose-1,6-bisphosphatase II: glpX (GZ59_43400); fructose-1,6-bisphosphatase I: fbp (GZ59_39260).
7. D-Fructose 6-phosphate + D-Glyceraldehyde 3-phosphate <=> D-Erythrose 4-phosphate + D-Xylulose 5-phosphate. Reaction R01067 (tktA1_1, GZ59_26480, GZ59_26490, tktA1_2), as in step 8 of module M00004.
8. D-Erythrose 4-phosphate + Glycerone phosphate <=> Sedoheptulose 1,7-bisphosphate. Sedoheptulose 1,7-bisphosphate <=> Glycerone phosphate + D-Erythrose 4-phosphate (R01829, EC 4.1.2.13). Catalysed by fructose-bisphosphate aldolase, class II: GZ59_03680, GZ59_03690, fbaA.
9. From the product of step 7: D-Erythrose 4-phosphate + D-Fructose 6-phosphate <=> Sedoheptulose 7-phosphate + D-Glyceraldehyde 3-phosphate. Reaction R08575 (talA, talB), as in step 7 of module M00004.
10. From the product of step 8: Sedoheptulose 1,7-bisphosphate <=> Sedoheptulose 7-phosphate. Reaction R01845. No gene is listed for this step.
11. Sedoheptulose 7-phosphate + D-Glyceraldehyde 3-phosphate <=> D-Ribose 5-phosphate + D-Xylulose 5-phosphate. Reaction R01641 (tktA1_1, GZ59_26480, GZ59_26490, tktA1_2), as in step 6 of module M00004.
12. D-Ribose 5-phosphate <=> D-Ribulose 5-phosphate. Reaction R01056 (GZ59_39050, rpiB), as in step 5 of module M00004.
13. From the product of step 11: D-Xylulose 5-phosphate <=> D-Ribulose 5-phosphate. Reaction R01529 (rpe), as in step 4 of module M00004.
14. D-Ribulose 5-phosphate <=> D-Ribulose 1,5-bisphosphate. Reaction R01523. No gene is listed for this step.

## Formaldehyde assimilation, serine pathway (module M00346, partly present)
1. Glycine <=> L-Serine. 5,10-Methylenetetrahydrofolate + Glycine + H2O <=> Tetrahydrofolate + L-Serine (R00945, EC 2.1.2.1). Catalysed by glycine hydroxymethyltransferase: glyA (GZ59_32650), GZ59_41020.
2. L-Serine <=> Hydroxypyruvate. Reaction R00588. No gene is listed for this step.
3. Hydroxypyruvate <=> D-Glycerate. D-Glycerate + NAD+ <=> Hydroxypyruvate + NADH + H+ (R01388, EC 1.1.1.29, 1.1.1.81). Catalysed by glycerate dehydrogenase: hprA (GZ59_18390); glyoxylate/hydroxypyruvate/2-ketogluconate reductase: tkrA (GZ59_00820).
4. D-Glycerate <=> 2-Phospho-D-glycerate. D-Glycerate + ATP <=> 2-Phospho-D-glycerate + ADP (R08572, EC 2.7.1.165). Catalysed by glycerate 2-kinase: GZ59_35960.
5. 2-Phospho-D-glycerate <=> Phosphoenolpyruvate. 2-Phospho-D-glycerate <=> Phosphoenolpyruvate + H2O (R00658, EC 4.2.1.11). Catalysed by enolase 1/2/3: eno (GZ59_35890).
6. Phosphoenolpyruvate <=> Oxaloacetate. Reaction R00345 (ppc), as in step 1 of module M00168.
7. Oxaloacetate <=> (S)-Malate. Reaction R00342 (mdh), as in step 2 of module M00168.
8. (S)-Malate <=> L-Malyl-CoA. Reaction R01256. No gene is listed for this step.
9. L-Malyl-CoA <=> Glyoxylate. Reaction R00473. No gene is listed for this step.
10. Glyoxylate <=> Glycine. Reaction R00588. No gene is listed for this step.

## Methylcitrate cycle (module M00982, partly present)
1. Oxaloacetate + Propanoyl-CoA <=> 2-Methylcitrate. Reaction R00931. No gene is listed for this step.
2. 2-Methylcitrate <=> 2-Methyl-trans-aconitate. Reaction R11263. No gene is listed for this step.
3. 2-Methyl-trans-aconitate <=> (Z)-But-2-ene-1,2,3-tricarboxylate. Reaction R11264. No gene is listed for this step.
4. (Z)-But-2-ene-1,2,3-tricarboxylate <=> (2S,3R)-3-Hydroxybutane-1,2,3-tricarboxylate. (2S,3R)-3-Hydroxybutane-1,2,3-tricarboxylate <=> (Z)-But-2-ene-1,2,3-tricarboxylate + H2O (R04425, EC 4.2.1.99). Catalysed by aconitate hydratase 2 / 2-methylisocitrate dehydratase: acnB; aconitate hydratase A / 2-methylisocitrate dehydratase: acnA.
5. (2S,3R)-3-Hydroxybutane-1,2,3-tricarboxylate <=> Succinate. (2S,3R)-3-Hydroxybutane-1,2,3-tricarboxylate <=> Pyruvate + Succinate (R00409, EC 4.1.3.30). Catalysed by isocitrate/methylisocitrate lyase: aceA (GZ59_40390).
6. Succinate <=> Fumarate. Reaction R02164 (sdhA, sdhB, sdhC, sdhD, frdA, frdB, frdC, frdD), as in step 6 of module M00173.
7. Fumarate <=> (S)-Malate. Reaction R01082 (fumA, fumC), as in step 5 of module M00173.
8. (S)-Malate <=> Oxaloacetate. Reaction R00342 (mdh), as in step 2 of module M00168. Alternatively: (S)-Malate + Quinone <=> Oxaloacetate + Hydroquinone (R00361, EC 1.1.5.4). Catalysed by malate dehydrogenase (quinone): mqo (GZ59_30880).

## Ectoine biosynthesis, aspartate => ectoine (module M00033, partly present)
1. L-Aspartate <=> 4-Phospho-L-aspartate. ATP + L-Aspartate <=> ADP + 4-Phospho-L-aspartate (R00480, EC 2.7.2.4). Catalysed by aspartate kinase: lysC (GZ59_39800); bifunctional aspartokinase / homoserine dehydrogenase 1: thrA (GZ59_38900); bifunctional aspartokinase / homoserine dehydrogenase 2: metL (GZ59_43230).
2. 4-Phospho-L-aspartate <=> L-Aspartate 4-semialdehyde. L-Aspartate 4-semialdehyde + Orthophosphate + NADP+ <=> 4-Phospho-L-aspartate + NADPH + H+ (R02291, EC 1.2.1.11). Catalysed by aspartate-semialdehyde dehydrogenase: asd (GZ59_42110).
3. L-Aspartate 4-semialdehyde <=> L-2,4-Diaminobutanoate. L-Glutamate + L-Aspartate 4-semialdehyde <=> 2-Oxoglutarate + L-2,4-Diaminobutanoate (R06977, EC 2.6.1.76). Catalysed by diaminobutyrate-2-oxoglutarate transaminase: dat_1 (GZ59_23180).
4. L-2,4-Diaminobutanoate <=> N(gamma)-Acetyldiaminobutyrate. Reaction R06978. No gene is listed for this step.
5. N(gamma)-Acetyldiaminobutyrate <=> Ectoine. Reaction R06979. No gene is listed for this step.

## Further reactions
* Acetyl-CoA <=> Malonyl-CoA. ATP + Acetyl-CoA + HCO3- <=> ADP + Orthophosphate + Malonyl-CoA (R00742, EC 6.4.1.2). Catalysed by acetyl-CoA carboxylase, biotin carboxylase subunit: accC (GZ59_02920); acetyl-CoA carboxylase carboxyl transferase subunit alpha: accA (GZ59_10870); acetyl-CoA carboxylase carboxyl transferase subunit beta: accD (GZ59_30610); acetyl-CoA carboxylase biotin carboxyl carrier protein: accB (GZ59_02930).
* 3-Hydroxypropionyl-CoA <=> Propenoyl-CoA. 3-Hydroxypropionyl-CoA <=> Propenoyl-CoA + H2O (R03045, EC 4.2.1.17). Catalysed by 3-hydroxyacyl-CoA dehydrogenase / enoyl-CoA hydratase / 3-hydroxybutyryl-CoA epimerase: GZ59_30840; 3-hydroxyacyl-CoA dehydrogenase / enoyl-CoA hydratase / 3-hydroxybutyryl-CoA epimerase / enoyl-CoA isomerase: fadB (GZ59_02200).
* Propenoyl-CoA <=> Propanoyl-CoA. Propanoyl-CoA + NADP+ <=> Propenoyl-CoA + NADPH + H+ (R00919, EC 1.3.1.-). Catalysed by acrylyl-CoA reductase (NADPH): GZ59_02970.
* Crotonoyl-CoA <=> (S)-3-Hydroxybutanoyl-CoA. (S)-3-Hydroxybutanoyl-CoA <=> Crotonoyl-CoA + H2O (R03026, EC 4.2.1.17). Catalysed by 3-hydroxyacyl-CoA dehydrogenase / enoyl-CoA hydratase / 3-hydroxybutyryl-CoA epimerase: GZ59_30840; 3-hydroxyacyl-CoA dehydrogenase / enoyl-CoA hydratase / 3-hydroxybutyryl-CoA epimerase / enoyl-CoA isomerase: fadB.
* (S)-3-Hydroxybutanoyl-CoA <=> Acetoacetyl-CoA. (S)-3-Hydroxybutanoyl-CoA + NAD+ <=> Acetoacetyl-CoA + NADH + H+ (R01975, EC 1.1.1.35). Catalysed by 3-hydroxyacyl-CoA dehydrogenase / enoyl-CoA hydratase / 3-hydroxybutyryl-CoA epimerase: GZ59_30840; 3-hydroxyacyl-CoA dehydrogenase / enoyl-CoA hydratase / 3-hydroxybutyryl-CoA epimerase / enoyl-CoA isomerase: fadB.
* Acetoacetyl-CoA <=> Acetyl-CoA. 2 Acetyl-CoA <=> CoA + Acetoacetyl-CoA (R00238, EC 2.3.1.16, 2.3.1.9). Catalysed by acetyl-CoA C-acetyltransferase: atoB (GZ59_13080); acetyl-CoA acyltransferase: fadA (GZ59_02190), GZ59_30850.
* 2-Hydroxymuconate <=> gamma-Oxalocrotonate (R03966, EC 5.3.2.6). Catalysed by 4-oxalocrotonate tautomerase: GZ59_07790, GZ59_23160.
* 4-Hydroxy-2-oxopentanoate <=> Pyruvate + Acetaldehyde. Acetaldehyde + Pyruvate <=> 4-Hydroxy-2-oxopentanoate (R00750, EC 4.1.3.39). Catalysed by 4-hydroxy 2-oxovalerate aldolase: nahM (GZ59_14680).
* Acetaldehyde <=> Acetyl-CoA. Acetaldehyde + CoA + NAD+ <=> Acetyl-CoA + NADH + H+ (R00228, EC 1.2.1.10). Catalysed by acetaldehyde dehydrogenase / alcohol dehydrogenase: adhE (GZ59_22360); acetaldehyde/propanal dehydrogenase: nahO (GZ59_14670).
* 2-Hydroxy-5-methyl-cis,cis-muconate <=> 2-Oxo-5-methyl-cis-muconate (R05389, EC 5.3.2.6). Catalysed by 4-oxalocrotonate tautomerase: GZ59_07790, GZ59_23160.
* Propanal <=> Propanoyl-CoA. Propanal + NAD+ + CoA <=> Propanoyl-CoA + NADH + H+ (R09097, EC 1.2.1.87). Catalysed by acetaldehyde/propanal dehydrogenase: nahO.
* Crotonoyl-CoA <=> (2S)-Ethylmalonyl-CoA. (2S)-Ethylmalonyl-CoA + NADP+ <=> Crotonoyl-CoA + CO2 + NADPH + H+ (R09291, EC 1.3.1.85). Catalysed by crotonyl-CoA carboxylase/reductase: cfa8B (GZ59_09850).
* Oxaloacetate + Acetyl-CoA <=> Citrate. Citrate + CoA <=> Acetyl-CoA + H2O + Oxaloacetate (R00351, EC 2.3.3.1). Catalysed by citrate synthase: gltA (GZ59_13880), GZ59_41760.
* Isocitrate <=> Oxalosuccinate. Isocitrate + NADP+ <=> Oxalosuccinate + NADPH + H+ (R01899, EC 1.1.1.42). Catalysed by isocitrate dehydrogenase: icd.
* Oxalosuccinate <=> 2-Oxoglutarate. Oxalosuccinate <=> 2-Oxoglutarate + CO2 (R00268, EC 1.1.1.42). Catalysed by isocitrate dehydrogenase: icd.
* 2-Oxoglutarate <=> L-Glutamate. L-Glutamate + NADP+ + H2O <=> 2-Oxoglutarate + Ammonia + NADPH + H+ (R00248, EC 1.4.1.13, 1.4.1.4). Catalysed by glutamate dehydrogenase (NADP+): gdhA (GZ59_00560); glutamate synthase (NADPH) large chain: gltB (GZ59_03440); glutamate synthase (NADPH) small chain: gltD (GZ59_03430).
* 5-Oxopentanoate <=> Glutarate. 5-Oxopentanoate + NAD+ + H2O <=> Glutarate + NADH + H+ (R02401, EC 1.2.1.20). Catalysed by succinate-semialdehyde dehydrogenase / glutarate-semialdehyde dehydrogenase: GZ59_03120, gabD (GZ59_25460).
* L-Lysine <=> D-Lysine (R00460, EC 5.1.1.10). Catalysed by amino-acid racemase: GZ59_13190.
* (R)-2-Hydroxyglutarate <=> 2-Oxoglutarate (R13036, EC 1.1.-.-). Catalysed by (R)-2-hydroxyglutarate dehydrogenase: GZ59_27470.
* 5-Carboxy-2-pentenoyl-CoA <=> (3S)-3-Hydroxyadipyl-CoA. 5-Carboxy-2-pentenoyl-CoA + H2O <=> (3S)-3-Hydroxyadipyl-CoA (R06942, EC 4.2.1.17). Catalysed by 3-hydroxyacyl-CoA dehydrogenase / enoyl-CoA hydratase / 3-hydroxybutyryl-CoA epimerase: GZ59_30840; 3-hydroxyacyl-CoA dehydrogenase / enoyl-CoA hydratase / 3-hydroxybutyryl-CoA epimerase / enoyl-CoA isomerase: fadB.
* (3S)-3-Hydroxyadipyl-CoA <=> 3-Oxoadipyl-CoA. (3S)-3-Hydroxyadipyl-CoA + NAD+ <=> 3-Oxoadipyl-CoA + NADH + H+ (R06941, EC 1.1.1.35). Catalysed by 3-hydroxyacyl-CoA dehydrogenase / enoyl-CoA hydratase / 3-hydroxybutyryl-CoA epimerase: GZ59_30840; 3-hydroxyacyl-CoA dehydrogenase / enoyl-CoA hydratase / 3-hydroxybutyryl-CoA epimerase / enoyl-CoA isomerase: fadB.
* 3-Oxoadipyl-CoA <=> Succinyl-CoA. Succinyl-CoA + Acetyl-CoA <=> CoA + 3-Oxoadipyl-CoA (R00829, EC 2.3.1.16). Catalysed by acetyl-CoA acyltransferase: fadA, GZ59_30850.
* Acetate <=> Acetyl-CoA. ATP + Acetate + CoA <=> AMP + Diphosphate + Acetyl-CoA (R00235, EC 6.2.1.1). Catalysed by acetyl-CoA synthetase: GZ59_07150.
* CO2 <=> Formate. CO2 + Hydrogen <=> Formate (R12754, EC 1.17.98.5). Catalysed by formate dehydrogenase (hydrogenase) / hydrogen-dependent carbon dioxide reductase: fdhF (GZ59_12770), GZ59_15440.
* 10-Formyltetrahydrofolate <=> 5,10-Methenyltetrahydrofolate. 5,10-Methenyltetrahydrofolate + H2O <=> 10-Formyltetrahydrofolate + H+ (R01655, EC 3.5.4.9). Catalysed by methylenetetrahydrofolate dehydrogenase (NADP+) / methenyltetrahydrofolate cyclohydrolase: folD (GZ59_31590).
* 5,10-Methenyltetrahydrofolate <=> 5,10-Methylenetetrahydrofolate. 5,10-Methylenetetrahydrofolate + NADP+ <=> 5,10-Methenyltetrahydrofolate + NADPH (R01220, EC 1.5.1.5). Catalysed by methylenetetrahydrofolate dehydrogenase (NADP+) / methenyltetrahydrofolate cyclohydrolase: folD.
* 5,10-Methylenetetrahydrofolate <=> 5-Methyltetrahydrofolate. 5-Methyltetrahydrofolate + NAD+ <=> 5,10-Methylenetetrahydrofolate + NADH + H+ (R07168, EC 1.5.1.54). Catalysed by methylenetetrahydrofolate reductase (NADH): metF (GZ59_43160).
* Cadaverine <=> 5-Aminopentanal. Cadaverine + 2-Oxoglutarate <=> 5-Aminopentanal + L-Glutamate (R12214, EC 2.6.1.82). Catalysed by putrescine aminotransferase: GZ59_15810.
* 5-Aminopentanal <=> 5-Aminopentanoate. 5-Aminopentanal + NAD+ + H2O <=> 5-Aminopentanoate + NADH + H+ (R12215, EC 1.2.1.19). Catalysed by aminobutyraldehyde dehydrogenase: GZ59_15800.
* (2R)-3-Sulfolactate <=> 3-Sulfopyruvate. (2R)-3-Sulfolactate + NAD+ <=> 3-Sulfopyruvate + NADH + H+ (R07136, EC 1.1.1.37). Catalysed by malate dehydrogenase: mdh.
* D-Galactonate <=> 2-Dehydro-3-deoxy-D-galactonate. D-Galactonate <=> 2-Dehydro-3-deoxy-D-galactonate + H2O (R03033, EC 4.2.1.6). Catalysed by galactonate dehydratase: GZ59_29690, dgoA1 (GZ59_45130).
* Ascorbate <=> L-Ascorbate 6-phosphate. Protein N(pi)-phospho-L-histidine + Ascorbate <=> Protein histidine + L-Ascorbate 6-phosphate (R07671, EC 2.7.1.194). Catalysed by ascorbate PTS system EIIA or EIIAB component: GZ59_22020, sgcA (GZ59_37690); ascorbate PTS system EIIB component: GZ59_22050, GZ59_37700; ascorbate PTS system EIIC component: GZ59_22040, GZ59_37710.
* L-Ribulose 5-phosphate <=> D-Xylulose 5-phosphate (R05850, EC 5.1.3.4). Catalysed by L-ribulose-5-phosphate 4-epimerase: araD (GZ59_26390).
* 3-Oxopropanoate <=> Acetyl-CoA. 3-Oxopropanoate + CoA + NAD+ <=> Acetyl-CoA + CO2 + NADH + H+ (R00705, EC 1.2.1.18, 1.2.1.27). Catalysed by malonate-semialdehyde dehydrogenase (acetylating) / methylmalonate-semialdehyde dehydrogenase: GZ59_14950.
* 3-Oxopropanoate <=> Acetyl-CoA. 3-Oxopropanoate + CoA + NADP+ <=> Acetyl-CoA + CO2 + NADPH + H+ (R00706, EC 1.2.1.18). Catalysed by malonate-semialdehyde dehydrogenase (acetylating) / methylmalonate-semialdehyde dehydrogenase: GZ59_14950.
* D-Fructose 6-phosphate <=> D-Fructose 1,6-bisphosphate. ATP + D-Fructose 6-phosphate <=> ADP + D-Fructose 1,6-bisphosphate (R00756, EC 2.7.1.11). Catalysed by 6-phosphofructokinase 1: GZ59_22060, pfkA (GZ59_43640).
* 6-Phospho-D-gluconate <=> 2-Dehydro-3-deoxy-6-phospho-D-gluconate. 6-Phospho-D-gluconate <=> 2-Dehydro-3-deoxy-6-phospho-D-gluconate + H2O (R02036, EC 4.2.1.12). Catalysed by phosphogluconate dehydratase: edd (GZ59_27670).
* Oxaloacetate <=> Phosphoenolpyruvate. ATP + Oxaloacetate <=> ADP + Phosphoenolpyruvate + CO2 (R00341, EC 4.1.1.49). Catalysed by phosphoenolpyruvate carboxykinase (ATP): pckA (GZ59_41600).
* (S)-Malate <=> Pyruvate + CO2. (S)-Malate + NADP+ <=> Pyruvate + CO2 + NADPH + H+ (R00216, EC 1.1.1.40). Catalysed by malate dehydrogenase (oxaloacetate-decarboxylating)(NADP+): maeB (GZ59_08070).
* Nitrite <=> Ammonia. Ammonia + 3 NADP+ + 2 H2O <=> Nitrite + 3 NADPH + 3 H+ (R00789, EC 1.7.1.4). Catalysed by nitrite reductase [NAD(P)H]: GZ59_29980.
* Acetaldehyde <=> Acetate. Acetaldehyde + NADP+ + H2O <=> Acetate + NADPH + H+ (R00711, EC 1.2.1.-). Catalysed by aldehyde dehydrogenase: aldB (GZ59_01000).
* Acetylene <=> Ethylene. Acetylene + Reduced ferredoxin + 2 H+ + ATP + H2O <=> Ethylene + Oxidized ferredoxin + ADP + Orthophosphate (R05496, EC 1.18.6.1). Catalysed by nitrogenase molybdenum-iron protein alpha chain: nifD (GZ59_29590); nitrogenase iron protein NifH: nifH (GZ59_29600); nitrogenase molybdenum-iron protein beta chain: nifK (GZ59_29580).
* Ethylene glycol <=> Glycolaldehyde. Ethylene glycol + NAD+ <=> Glycolaldehyde + NADH + H+ (R01781, EC 1.1.1.77). Catalysed by lactaldehyde reductase: fucO (GZ59_06490).
* Glycolaldehyde <=> Glycolate. Glycolaldehyde + NAD+ + H2O <=> Glycolate + NADH + H+ (R01333, EC 1.2.1.21). Catalysed by lactaldehyde dehydrogenase / glycolaldehyde dehydrogenase: aldA (GZ59_01240).
* Glycolate <=> Glyoxylate. Glycolate + NADP+ <=> Glyoxylate + NADPH + H+ (R00465, EC 1.1.1.79). Catalysed by glyoxylate/hydroxypyruvate/2-ketogluconate reductase: tkrA.
* Glycolate <=> Glyoxylate. Glycolate + NAD+ <=> Glyoxylate + NADH + H+ (R00717, EC 1.1.1.29). Catalysed by glycerate dehydrogenase: hprA.
* (S)-Malate <=> Glyoxylate. (S)-Malate + CoA <=> Acetyl-CoA + H2O + Glyoxylate (R00472, EC 2.3.3.9). Catalysed by malate synthase: aceB (GZ59_40400).
* Pyruvate <=> Phosphoenolpyruvate. ATP + Pyruvate <=> ADP + Phosphoenolpyruvate (R00200, EC 2.7.1.40). Catalysed by pyruvate kinase: pykA (GZ59_20750), GZ59_27360.
* Phosphoenolpyruvate <=> 3-Phosphonopyruvate (R00661, EC 5.4.2.9). Catalysed by phosphoenolpyruvate phosphomutase: fom1 (GZ59_05030).
* 3-Phosphonopyruvate <=> Phosphonoacetaldehyde. 3-Phosphonopyruvate <=> Phosphonoacetaldehyde + CO2 (R04053, EC 4.1.1.82). Catalysed by phosphonopyruvate decarboxylase: fom2 (GZ59_05040).
* Pyruvate <=> Acetyl-CoA. Pyruvate + CoA + NAD+ <=> Acetyl-CoA + CO2 + NADH + H+ (R00209, EC 1.2.1.104). Catalysed by pyruvate dehydrogenase E1 component: aceE (GZ59_37840); dihydrolipoyl dehydrogenase: lpdA (GZ59_37820); pyruvate dehydrogenase E2 component (dihydrolipoyllysine-residue acetyltransferase): GZ59_37830.
* Pyruvate <=> Acetyl-CoA. Acetyl-CoA + Formate <=> CoA + Pyruvate (R00212, EC 2.3.1.54). Catalysed by formate C-acetyltransferase: pflB (GZ59_19630).
* Pyruvate + Succinate semialdehyde <=> 2,4-Dihydroxyhept-2-enedioate. Succinate semialdehyde + Pyruvate <=> 2,4-Dihydroxyhept-2-enedioate (R01647, EC 4.1.2.52). Catalysed by 4-hydroxy-2-oxoheptanedioate aldolase: hpcH (GZ59_14640).
* Succinate semialdehyde <=> Succinate. Succinate semialdehyde + NAD+ + H2O <=> Succinate + NADH + H+ (R00713, EC 1.2.1.16). Catalysed by succinate-semialdehyde dehydrogenase / glutarate-semialdehyde dehydrogenase: GZ59_03120, gabD.
* Succinate semialdehyde <=> Succinate. Succinate semialdehyde + NADP+ + H2O <=> Succinate + NADPH + H+ (R00714, EC 1.2.1.16, 1.2.1.79). Catalysed by succinate-semialdehyde dehydrogenase / glutarate-semialdehyde dehydrogenase: GZ59_03120, gabD.
* L-Glutamate <=> L-Glutamine. 2 L-Glutamate + NADP+ <=> L-Glutamine + 2-Oxoglutarate + NADPH + H+ (R00114, EC 1.4.1.13). Catalysed by glutamate synthase (NADPH) large chain: gltB; glutamate synthase (NADPH) small chain: gltD.
